One subsystem of Lactobacillus mucosae strain KHPX11 (Tjmoutinho/Lactobacillus), a genome-scale metabolic model of Limosilactobacillus mucosae: 3 reactions and 2 genes.
The model file names no subsystems; reactions are grouped by the subsystem or pathway that their identifiers have in BiGG, VMH, KEGG or MetaCyc, so a group may be only a fragment of its pathway.

reaction | equation | compartment | EC | gene rule | PMID
D-ribulose 5-phosphate formate-lyase (L-3,4-dihydroxybutan-2-one 4-phosphate-forming) | D-Ribulose5-phosphate → Formate + H+ + 3-4-dihydroxy-2-butanone4-phosphate | cytosol | 4.1.99.12 | 97478_._21_._peg_._1197 | -
ATP:riboflavin 5'-phosphotransferase | ATP + Riboflavin ⇌ ADP + FMN + H+ | cytosol | 2.7.1.26 | 97478_._21_._peg_._945 and 97478_._21_._peg_._945 | -
ATP:FMN adenylyltransferase | ATP + FMN → PPi + FAD | cytosol | 2.7.7.2 | 97478_._21_._peg_._945 and 97478_._21_._peg_._945 | -

Genes: 97478_._21_._peg_._1197, 97478_._21_._peg_._945

Subsystem: Riboflavin metabolism